R_gnavus (DriesClose/Validation-PaRMMoSaHN): BAI-PWY
Organism: an organism or community that the file does not name
12 reactions and 7 genes.

1. 3alpha-Hydroxy-5beta-cholanate:NAD+ oxidoreductase (rxn02890_c0), EC 1.1.1.52
   NAD + Lithocholate <-> H+ + NADH + 3-Oxo-5beta-cholanate  (cytosol)
   Genes: BPNJPA_11620

2. 3,7,12-trioxo-5beta-cholanate dehydrogenase (rxn21854_c0), EC 1.1.1.52
   NAD + Cholate <-> H+ + NADH + (5beta,7alpha,12alpha)-7,12-dihydroxy-3-oxocholan-24-oate  (cytosol)
   Genes: BPNJPA_11620

3. BAIAEUBSP-RXN (rxn36658_c0), EC 1.1.1.395
   NAD + Choloyl-CoA <-> 2 H+ + NADH + 3-dehydrocholoyl-CoA  (cytosol)
   Genes: BPNJPA_11620

4. BAI3OXO-OXRED-RXN (rxn19220_c0), EC 1.3.1.115
   NAD + 3-dehydrocholoyl-CoA -> H+ + NADH + 3-dehydro-delta4-choloyl-CoA  (cytosol)
   Genes: BPNJPA_03560 or BPNJPA_06575 or BPNJPA_08855

5. 3-dehydro-bile acid Δ4,6-reductase (rxn41554_c0), EC 1.3.1.116
   H+ + NADH + 12alpha-Hydroxy-3-oxochola-4,6-dienoate -> NAD + 12-alpha-hydroxy-3 oxochol-4-enoate  (cytosol)
   Genes: BPNJPA_03350 or BPNJPA_03560 or BPNJPA_06575 or BPNJPA_08855

6. rxn43871_c0, EC 1.3.1.114
   H+ + NADH + 12-alpha-hydroxy-3 oxochol-4-enoate -> NAD + (5beta,12alpha)-12-hydroxy-3-oxocholan-24-oate  (cytosol)
   Genes: BPNJPA_07145 or BPNJPA_08170

7. 3alpha-hydroxycholanate dehydrogenase (NAD+) utilizing DCA (rxn45097_c0), EC 1.1.1.52
   NAD + Deoxycholate <-> H+ + NADH + (5beta,12alpha)-12-hydroxy-3-oxocholan-24-oate  (cytosol)
   Genes: BPNJPA_11620

8. 3-hydroxy bile acid-CoA-ester 3-dehydrogenase (rxn46416_c0), EC 1.1.1.395
   NAD + Chenodeoxycholoyl-CoA <-> 2 H+ + NADH + 3-dehydrochenodeoxycholoyl-CoA  (cytosol)
   Genes: BPNJPA_11620

9. 3-oxocholoyl-CoA 4-desaturase (rxn41945_c0), EC 1.3.1.115
   NAD + 3-dehydrochenodeoxycholoyl-CoA <-> H+ + NADH + 7alpha-hydroxy-3-oxochol-4-en-24-oyl-CoA  (cytosol)
   Genes: BPNJPA_03560 or BPNJPA_06575 or BPNJPA_08855

10. 3-alpha hydroxysteroid dehydrogenase, NAD+ dependent (rxn90075_c0), EC 1.1.1.52
   NAD [cytosol] + Cholate [extracellular space] <-> H+ [cytosol] + NADH [cytosol] + (5beta,7alpha,12alpha)-7,12-dihydroxy-3-oxocholan-24-oate [extracellular space]
   Genes: BPNJPA_11620

11. 3-dehydro-bile acid Δ4,6-reductase (rxn90081_c0), EC 1.3.1.116
   H+ + NADH + 3-oxochol-4,6-dienoate-c0 -> NAD + 3-oxochol-4-en-24-oate-c0  (cytosol)
   Genes: BPNJPA_03350 or BPNJPA_03560 or BPNJPA_06575 or BPNJPA_08855

12. 3-dehydro-bile acid Δ4,6-reductase (rxn90082_c0), EC 1.3.1.114
   H+ + NADH + 3-oxochol-4-en-24-oate-c0 -> NAD + 3-Oxo-5beta-cholanate  (cytosol)
   Genes: BPNJPA_07145 or BPNJPA_08170

Genes: BPNJPA_11620, BPNJPA_03560, BPNJPA_06575, BPNJPA_08855, BPNJPA_03350, BPNJPA_07145, BPNJPA_08170